pentose phosphate pathway (non-oxidative branch) in an organism or community that the file does not name
Subsystem of filtered-Reactions.tbl (DriesClose/Validation-PaRMMoSaHN), a genome-scale metabolic model of an organism or community that the file does not name. It holds 3 reactions and 2 genes.

- D-Ribulose5-phosphate <-> D-Xylulose5-phosphate in the cytosol. D-Ribulose-5-phosphate 3-epimerase (EC 5.1.3.1), encoded by BPNJPA_04385. KEGG R01529; MetaNetX MNXR104083.
- Glyceraldehyde3-phosphate + Sedoheptulose7-phosphate <-> D-fructose-6-phosphate + D-Erythrose4-phosphate in the cytosol. sedoheptulose-7-phosphate:D-glyceraldehyde-3-phosphate glyceronetransferase (EC 2.2.1.2), encoded by BPNJPA_02885. KEGG R08575; MetaNetX MNXR112107.
- L-ribulose-5-phosphate <-> L-Xylulose 5-phosphate in the cytosol. Ribulose Phosphate 3 Epimerase (EC 5.1.3.1), encoded by BPNJPA_04385.